# 2-Acyl-sn-glycero-3-phosphoglycerol (N-C14:1) metabolism (SMP0677290)

Organism: Escherichia coli (strain B / REL606)
Category: Metabolite Pathway / Metabolic
Propagated by homology from SMP0653534

## Summary
The metabolism of 1-Acyl-sn-glycero-3-phosphoethanolamine compounds represents a tightly coordinated sequence of biosynthetic and degradative processes that connect lipid metabolism with central carbon pathways such as glycolysis. The pathway typically begins with the formation of glycerol 3-phosphate, generated through the NADPH-dependent reduction of dihydroxyacetone phosphate (DHAP) by glycerol-3-phosphate dehydrogenase, linking the lipid pathway to glycolytic intermediates. This glycerol 3-phosphate then serves as a foundational scaffold for phospholipid biosynthesis. In the first acylation step, glycerol-3-phosphate acyltransferase transfers an acyl group from a corresponding acyl-CoA (such as lauroyl-, myristoyl-, or palmitoyl-CoA) to the sn-1 position, producing a lysophosphatidic acid (LysoPA) species. A second acyl chain, typically unsaturated, is added at the sn-2 position by 1-acylglycerol-3-phosphate O-acyltransferase, forming a fully acylated phosphatidic acid (PA). This PA is then activated by CDP-diglyceride synthetase using cytidine triphosphate (CTP) to yield CDP-diacylglycerol (CDP-DG), a key intermediate in the biosynthesis of phospholipids. Through the action of phosphatidylserine synthase, L-serine is incorporated to form phosphatidylserine (PS), which is subsequently decarboxylated by phosphatidylserine decarboxylase to produce phosphatidylethanolamine (PE). This PE can then undergo N-acylation of its ethanolamine headgroup, catalyzed by phospholipase A1, which transfers an additional acyl group (often saturated) from an acyl-CoA to form 1-Acyl-sn-glycero-3-phosphoethanolamine (N-acyl-PE). At this point, the N-acyl-PE molecule may function as a membrane-associated signaling or structural lipid. However, it can also be routed back into central metabolism. Glycerophosphoryl diester phosphodiesterase hydrolyzes the compound to yield 1-acyl-sn-glycerol 3-phosphate, ethanolamine, and a proton. The liberated ethanolamine is further catabolized by ethanolamine ammonia-lyase, which converts it into acetaldehyde and ammonia. Acetaldehyde is then oxidized by acetaldehyde dehydrogenase in the presence of NAD⁺ and Coenzyme A to form acetyl-CoA, a core metabolic intermediate that feeds directly into the TCA cycle or glycolysis via the acetyl-CoA.